One subsystem of 978_or_mb1_mdr_rdr_dp_mb2_lib_bz_fix (JorgeAEP/JorgeEspejel_MasterThesis), a genome-scale metabolic model of an organism or community that the file does not name: 3 reactions and 4 genes.
The model file names no subsystems; reactions are grouped by the subsystem or pathway that their identifiers have in BiGG, VMH, KEGG or MetaCyc, so a group may be only a fragment of its pathway.

reaction | equation | compartment | EC | gene rule | PMID
Mannose 1 phosphate guanylyltransferase | GTP + H+ + D-Mannose 1-phosphate -> GDP-D-mannose + Diphosphate | cytosol | 2.7.7.13 | JMOCGI_01233 | -
L-rhamnose transport via proton symport | H+ [extracellular space] + L-Rhamnose [extracellular space] -> H+ [cytosol] + L-Rhamnose [cytosol] | several | - | JMOCGI_02786 | -
D sorbitol dehydrogenase  D fructose producing | Nicotinamide adenine dinucleotide + D-Sorbitol -> D-Fructose + H+ + Nicotinamide adenine dinucleotide - reduced | cytosol | 1.1.1.14, 1.1.1.15 | JMOCGI_00746 or JMOCGI_04510 | -

Subsystem: Fructose and mannose metabolism